Cysteine Metabolism in Buchnera aphidicola BCc
Subsystem of EMBL GEMs Buchnera aphidicola BCc, a genome-scale metabolic model of Buchnera aphidicola BCc. It holds 9 reactions and 5 genes.
The model file names no subsystems; reactions are grouped by the subsystem or pathway that their identifiers have in BiGG, VMH, KEGG or MetaCyc, so a group may be only a fragment of its pathway.

1. Alanyl aminopeptidase (cys-gly) (AMPTASECG), EC 3.4.13.18
   Cys-Gly + H2O → L-Cysteine + Glycine  (cytosol)
   Genes: WP_011672756.1

2. Cysteine desulfurase (CYSDSF)
   L-Cysteine → L-Alanine + Sulfur  (cytosol)
   Genes: WP_011672756.1

3. Sulfate adenyltransferase (SADT2), EC 2.7.7.4
   ATP + GTP + H2O + Sulfate → Adenosine 5'-phosphosulfate + GDP + Phosphate + Diphosphate  (cytosol)
   Genes: WP_011672716.1

4. Adenylyl-sulfate kinase (ADSK), EC 2.7.1.25
   Adenosine 5'-phosphosulfate + ATP → ADP + H+ + 3'-Phosphoadenylyl sulfate  (cytosol)

5. Phosphoadenylyl-sulfate reductase (thioredoxin) (PAPSR), EC 1.8.4.8
   3'-Phosphoadenylyl sulfate + Reduced thioredoxin → 2 H+ + Adenosine 3',5'-bisphosphate + Sulfite + Oxidized thioredoxin  (cytosol)
   Genes: WP_011672752.1

6. 3',5'-bisphosphate nucleotidase (BPNT), EC 3.1.3.7
   H2O + Adenosine 3',5'-bisphosphate → AMP + Phosphate  (cytosol)

7. Phosphoadenylyl-sulfate reductase (glutaredoxin) (PAPSR2), EC 1.8.4.8
   Glutaredoxin (reduced) + 3'-Phosphoadenylyl sulfate → Glutaredoxin (oxidized) + 2 H+ + Adenosine 3',5'-bisphosphate + Sulfite  (cytosol)
   Genes: WP_011672516.1

8. Serine O-acetyltransferase (SERAT), EC 2.3.1.30
   Acetyl-CoA + L-Serine ⇌ O-Acetyl-L-serine + CoA  (cytosol)

9. O-acetyl-L-serine sulfhydrylase (SLCYSS), EC 2.5.1.47
   O-Acetyl-L-serine + Thiosulfate → Acetate + S-Sulfo-L-cysteine  (cytosol)
   Genes: WP_011672444.1